Organism: Mus musculus
Category: Metabolite Pathway / Metabolic
Propagated by homology from SMP0021445

Description
A triglyceride (TG, triacylglycerol, TAG, or triacylglyceride) is an ester derived from glycerol and three fatty acids. Triglycerides are the main constituents of body fat in humans and other animals, as well as vegetable fat. They are also present in the blood to enable the bidirectional transference of adipose fat and blood glucose from the liver, and are a major component of human skin oils (Wikipedia). De novo biosynthesis of triglycerides is also known as the phosphatidic acid pathway, and it is mainly associated with the liver and adipose tissue. All membrane-localized enzymes are coloured dark green in the image. First, dihydroxyacetone phosphate (or glycerone phosphate) from glycolysis is used by the cytosolic enzyme glycerol-3-phosphate dehydrogenase [NAD(+)] to synthesize sn-glycerol 3-phosphate. Second, the mitochondrial outer membrane enzyme glycerol-3-phosphate acyltransferase esterifies an acyl-group to the sn-1 position of sn-glycerol 3-phosphate to form 1-acyl-sn-glycerol 3-phosphate (lysophosphatidic acid or LPA). The next three steps are localized to the endoplasmic reticulum membrane. The enzyme 1-acyl-sn-glycerol-3-phosphate acyltransferase converts LPA into phosphatidic acid (1,2-diacyl-sn-glycerol 3-phosphate) by esterifying an acyl-group to the sn-2 position of the glycerol backbone. Next, magnesium-dependent phosphatidate phosphatase catalyzes the conversion of phosphatidic acid into diacylglycerol. Last, the enzyme diacylglycerol O-acyltransferase synthesizes triacylglycerol from diacylglycerol and a fatty acyl-CoA.

Proteins
Diacylglycerol O-acyltransferase 1 (Dgat1, Q9Z2A7); Glycerol-3-phosphate acyltransferase 1, mitochondrial (Gpam, Q61586); Phosphatidate phosphatase LPIN1 (Lpin1, Q91ZP3); 1-acyl-sn-glycerol-3-phosphate acyltransferase beta (Agpat2, Q8K3K7); Glycerol-3-phosphate dehydrogenase [NAD(+)], cytoplasmic (Gpd1, P13707)

Metabolites
Coenzyme A; DG(16:1(9Z)/18:2(9Z,12Z)/0:0); Dihydroxyacetone phosphate; Erucoyl-CoA; Glycerol 3-phosphate; Hydrogen Ion; LPA(16:1(9Z)/0:0); Linoleoyl-CoA; NAD; NADH; PA(16:1(9Z)/18:2(9Z,12Z)); Palmitoleyl-CoA; Phosphate; TG(16:1(9Z)/18:2(9Z,12Z)/22:1(13Z)); Water

Steps
1. NADH + Dihydroxyacetone phosphate + Hydrogen Ion => NAD + Glycerol 3-phosphate; enzyme: Glycerol-3-phosphate dehydrogenase [NAD(+)], cytoplasmic (Gpd1)
2. Palmitoleyl-CoA + Glycerol 3-phosphate => Coenzyme A + LPA(16:1(9Z)/0:0); enzyme: Glycerol-3-phosphate acyltransferase 1, mitochondrial (Gpam)
3. Transport: LPA(16:1(9Z)/0:0) [Mitochondrial Outer Membrane] => LPA(16:1(9Z)/0:0) [Endoplasmic Reticulum Membrane]
4. Linoleoyl-CoA + LPA(16:1(9Z)/0:0) => Coenzyme A + PA(16:1(9Z)/18:2(9Z,12Z)); enzyme: 1-acyl-sn-glycerol-3-phosphate acyltransferase beta (Agpat2)
5. PA(16:1(9Z)/18:2(9Z,12Z)) + Water => DG(16:1(9Z)/18:2(9Z,12Z)/0:0) + Phosphate; enzyme: Phosphatidate phosphatase LPIN1 (Lpin1)
6. DG(16:1(9Z)/18:2(9Z,12Z)/0:0) + Erucoyl-CoA => Coenzyme A + TG(16:1(9Z)/18:2(9Z,12Z)/22:1(13Z)); enzyme: Diacylglycerol O-acyltransferase 1 (Dgat1)

Linked pathways
Glycolysis via Dihydroxyacetone phosphate

References
PMID 8944226, PMID 3027100, PMID 3755721, PMID 3015943, PMID 11792863, PMID 11138012, PMID 16141072

Pathway: De Novo Triacylglycerol Biosynthesis TG(16:1(9Z)/18:2(9Z,12Z)/22:1(13Z)) (SMP0065579, PW066589)